A KEGG organism pathway
Organism: Pseudomonas putida ND6 (Prokaryotes > Bacteria > other Gammaproteobacteria > Pseudomonas)
The steps and any description are KEGG's general ones. This genome's genes are matched to them by orthology.

## Reaction sequence 1
Step 1: L-Glutamate => gamma-L-Glutamyl-L-cysteine. ATP + L-Glutamate + L-Cysteine <=> ADP + Orthophosphate + gamma-L-Glutamyl-L-cysteine (R00894, EC 6.3.2.2). Catalysed by glutamate---cysteine ligase: YSA_05470; glutamate---cysteine ligase / carboxylate-amine ligase: YSA_10734.
Step 2: gamma-L-Glutamyl-L-cysteine => Glutathione. ATP + gamma-L-Glutamyl-L-cysteine + Glycine <=> ADP + Orthophosphate + Glutathione (R00497, EC 6.3.2.3). Catalysed by glutathione synthase: YSA_04088.

## Further reactions
5-Oxoproline => L-Glutamate. ATP + 5-Oxoproline + 2 H2O <=> ADP + Orthophosphate + L-Glutamate (R00251, EC 3.5.2.9). Catalysed by 5-oxoprolinase (ATP-hydrolysing) subunit A: YSA_07749, YSA_10061; 5-oxoprolinase (ATP-hydrolysing) subunit B: YSA_07750; 5-oxoprolinase (ATP-hydrolysing) subunit C: YSA_07752.
NADPH + Glutathione disulfide => NADP+ + Glutathione. 2 Glutathione + NADP+ <=> Glutathione disulfide + NADPH + H+ (R00115, EC 1.8.1.7). Catalysed by glutathione reductase (NADPH): YSA_09269.
Glutathione => Glutathione disulfide. Hydrogen peroxide + 2 Glutathione <=> Glutathione disulfide + 2 H2O (R00274, EC 1.11.1.9). Catalysed by glutathione peroxidase: YSA_02010, YSA_02414, YSA_06615.
Glutathione => Cys-Gly + L-Glutamate. Glutathione + H2O <=> Cys-Gly + L-Glutamate (R00494, EC 3.4.19.13). Catalysed by gamma-glutamyltranspeptidase / glutathione hydrolase: YSA_00073, YSA_03253.
Cys-Gly => Glycine + L-Cysteine. Cys-Gly + H2O <=> L-Cysteine + Glycine (R00899, EC 3.4.11.1, 3.4.11.2). Catalysed by leucyl aminopeptidase: YSA_07045; aminopeptidase N: YSA_01752.
Glutathione + L-Amino acid => (5-L-Glutamyl)-L-amino acid + Cys-Gly. Glutathione + L-Amino acid <=> Cys-Gly + (5-L-Glutamyl)-L-amino acid (R01262, EC 2.3.2.2). Catalysed by gamma-glutamyltranspeptidase / glutathione hydrolase: YSA_00073, YSA_03253.
RX + Glutathione => R-S-Glutathione. RX + Glutathione <=> Halide + R-S-Glutathione (R03522, EC 2.5.1.18). Catalysed by glutathione S-transferase: gst (ND066), YSA_00500, YSA_01950, YSA_02108, YSA_02967, YSA_05368, YSA_07403, YSA_08833, YSA_09396.
R-S-Glutathione => R-S-Cysteinylglycine + L-Glutamate. R-S-Glutathione + H2O <=> R-S-Cysteinylglycine + L-Glutamate (R03916, EC 2.3.2.2). Catalysed by gamma-glutamyltranspeptidase / glutathione hydrolase: YSA_00073, YSA_03253.
R-S-Cysteinylglycine => S-Substituted L-cysteine + Glycine. R-S-Cysteinylglycine + H2O <=> S-Substituted L-cysteine + Glycine (R04951, EC 3.4.11.1, 3.4.11.2). Catalysed by leucyl aminopeptidase: YSA_07045; aminopeptidase N: YSA_01752.
Glutathione <=> Cys-Gly + 5-Oxoproline (R11861, EC 4.3.2.7). Catalysed by glutathione-specific gamma-glutamylcyclotransferase: YSA_04552.
Glutathione => Glutathione disulfide. 2 Glutathione + ROOH <=> Glutathione disulfide + H2O + ROH (R12578, EC 1.11.1.27). Catalysed by glutaredoxin/glutathione-dependent peroxiredoxin: YSA_09706.
NADP+ => NADPH. Isocitrate + NADP+ <=> 2-Oxoglutarate + CO2 + NADPH + H+ (R00267, EC 1.1.1.42). Catalysed by isocitrate dehydrogenase: YSA_08745, YSA_08749.
NADP+ => NADPH. 6-Phospho-D-gluconate + NADP+ <=> D-Ribulose 5-phosphate + CO2 + NADPH + H+ (R01528, EC 1.1.1.44). Catalysed by 6-phosphogluconate dehydrogenase: YSA_08701.
NADP+ => NADPH. 6-Phospho-D-gluconate + NADP+ <=> 6-Phospho-2-dehydro-D-gluconate + NADPH + H+ (R02034, EC 1.1.1.43). Catalysed by phosphogluconate 2-dehydrogenase: YSA_11138.
NADP+ => NADPH. beta-D-Glucose 6-phosphate + NADP+ <=> D-Glucono-1,5-lactone 6-phosphate + NADPH + H+ (R02736, EC 1.1.1.363, 1.1.1.49). Catalysed by glucose-6-phosphate 1-dehydrogenase: YSA_04938, YSA_07124, YSA_08703.
L-Ornithine => Putrescine. L-Ornithine <=> Putrescine + CO2 (R00670, EC 4.1.1.17). Catalysed by ornithine decarboxylase: YSA_06812.

This pathway is Glutathione metabolism - Pseudomonas putida ND6.
KEGG pathway ppi00480
Class: Metabolism > Metabolism of other amino acids

## Modules complete in this genome
Glutathione biosynthesis, glutamate => glutathione (M00118)
